KBase model GCF_000196275.1: Galactose metabolism
Organism: Deinococcus geothermalis DSM 11300
5 reactions and 7 genes.
The model file names no subsystems; reactions are grouped by the subsystem or pathway that their identifiers have in BiGG, VMH, KEGG or MetaCyc, so a group may be only a fragment of its pathway.

1. ATP:D-tagatose-6-phosphate 1-phosphotransferase (rxn02314_c0), EC 2.7.1.11, 2.7.1.144, 2.7.1.56
   ATP + D-Tagatose 6-phosphate <=> ADP + H+ + D-Tagatose 1,6-biphosphate  (cytosol)
   Genes: DGEO_RS13675 or DGEO_RS10925

2. UDPglucose 4-epimerase (rxn00214_c0), EC 5.1.3.2
   UDP-glucose <=> UDP-galactose  (cytosol)
   Genes: DGEO_RS14030 and DGEO_RS00305

3. UDP-D-galactopyranose furanomutase (rxn00358_c0), EC 5.4.99.9
   UDP-galactose <=> UDP-D-galacto-1,4-furanose  (cytosol)
   Genes: DGEO_RS02325

4. UTP:alpha-D-galactose-1-phosphate uridylyltransferase (rxn00355_c0), EC 2.7.7.10
   UTP + D-Galactose 1-phosphate <=> PPi + UDP-galactose  (cytosol)
   Genes: DGEO_RS02565

5. ATP:D-galactose 1-phosphotransferase (rxn00808_c0), EC 2.7.1.6
   ATP + Galactose <=> ADP + H+ + D-Galactose 1-phosphate  (cytosol)
   Genes: DGEO_RS02560